A KEGG organism pathway
Organism: Desulfovibrio aminophilus (Prokaryotes > Bacteria > Thermodesulfobacteriota > Desulfovibrio)
The steps and any description are KEGG's general ones. This genome's genes are matched to them by orthology.
Only part of this genome's gene assignments is listed here.

## Reactions
Fumarate <=> (S)-Malate. (S)-Malate <=> Fumarate + H2O (R01082, EC 4.2.1.2). Catalysed by fumarate hydratase subunit beta: ACEB74_05105.
D-Glyceraldehyde 3-phosphate + Glycerone phosphate <=> D-Fructose 1,6-bisphosphate. D-Fructose 1,6-bisphosphate <=> Glycerone phosphate + D-Glyceraldehyde 3-phosphate (R01068, EC 4.1.2.13). Catalysed by fructose-bisphosphate aldolase, class II: fba (ACEB74_01575).
D-Erythrose 4-phosphate + Glycerone phosphate => Sedoheptulose 1,7-bisphosphate. Sedoheptulose 1,7-bisphosphate <=> Glycerone phosphate + D-Erythrose 4-phosphate (R01829, EC 4.1.2.13). Catalysed by fructose-bisphosphate aldolase, class II: fba.
3-Phospho-D-glycerate <=> 2-Phospho-D-glycerate. 2-Phospho-D-glycerate <=> 3-Phospho-D-glycerate (R01518, EC 5.4.2.11). Catalysed by 2,3-bisphosphoglycerate-dependent phosphoglycerate mutase: gpmA (ACEB74_04470).
Phosphoenolpyruvate => Pyruvate. ATP + Pyruvate <=> ADP + Phosphoenolpyruvate (R00200, EC 2.7.1.40). Catalysed by pyruvate kinase: pyk (ACEB74_06825), pyk (ACEB74_16600).
Glycine => Ammonia. Glycine + Tetrahydrofolate + NAD+ <=> 5,10-Methylenetetrahydrofolate + Ammonia + CO2 + NADH + H+ (R01221, EC 1.4.1.27). Catalysed by glycine cleavage system T protein (aminomethyltransferase): gcvT (ACEB74_02575).
[Protein]-S8-aminomethyldihydrolipoyllysine + Tetrahydrofolate <=> Dihydrolipoylprotein + 5,10-Methylenetetrahydrofolate + Ammonia (R04125, EC 2.1.2.10). Catalysed by glycine cleavage system T protein (aminomethyltransferase): gcvT.

The pathway described above: Carbon metabolism - Desulfovibrio aminophilus
KEGG pathway dami01200
Class: Pathway map

Carbon metabolism is the most basic aspect of life. This map presents an overall view of central carbon metabolism, where the number of carbons is shown for each compound denoted by a circle, excluding a cofactor (CoA, CoM, THF, or THMPT) that is replaced by an asterisk. The map contains carbon utilization pathways of glycolysis (map00010), pentose phosphate pathway (map00030), and citrate cycle (map00020), and six known carbon fixation pathways (map00710 and map00720) as well as some pathways of methane metabolism (map00680). The six carbon fixation pathways are: (1) reductive pentose phosphate cycle (Calvin cycle) in plants and cyanobacteria that perform oxygenic photosynthesis, (2) reductive citrate cycle in photosynthetic green sulfur bacteria and some chemolithoautotrophs, (3) 3-hydroxypropionate bi-cycle in photosynthetic green nonsulfur bacteria, two variants of 4-hydroxybutyrate pathways in Crenarchaeota called (4) hydroxypropionate-hydroxybutyrate cycle and (5) dicarboxylate-hydroxybutyrate cycle, and (6) reductive acetyl-CoA pathway in methanogenic bacteria.
